Pathway: Biosynthesis of secondary metabolites - Salmonella enterica subsp. enterica serovar Bareilly (part 1 of 3)
KEGG pathway seeb01110
Organism: Salmonella enterica subsp. enterica serovar Bareilly (Prokaryotes > Bacteria > Enterobacteria > Salmonella)
Genes are placed on KEGG's reference pathway by orthology. The organism may not use every step.
Class: Pathway map

## Heme biosynthesis, plants and bacteria, glutamate => heme (module M00121, complete in this genome)
Step 1: L-Glutamate <=> L-Glutamyl-tRNA(Glu). tRNA(Glu) + L-Glutamate + ATP <=> L-Glutamyl-tRNA(Glu) + Diphosphate + AMP (R05578, EC 6.1.1.17). Catalysed by glutamyl-tRNA synthetase: gltX (SEEB0189_007490).
Step 2: L-Glutamyl-tRNA(Glu) <=> (S)-4-Amino-5-oxopentanoate. L-Glutamyl-tRNA(Glu) + NADPH + H+ <=> (S)-4-Amino-5-oxopentanoate + tRNA(Glu) + NADP+ (R04109, EC 1.2.1.70). Catalysed by glutamyl-tRNA reductase: hemA (SEEB0189_010610).
Step 3: (S)-4-Amino-5-oxopentanoate <=> 5-Aminolevulinate. 5-Aminolevulinate <=> (S)-4-Amino-5-oxopentanoate (R02272, EC 5.4.3.8). Catalysed by glutamate-1-semialdehyde 2,1-aminomutase: SEEB0189_018295.
Step 4: 5-Aminolevulinate <=> Porphobilinogen. 2 5-Aminolevulinate <=> Porphobilinogen + 2 H2O (R00036, EC 4.2.1.24). Catalysed by porphobilinogen synthase: SEEB0189_017450.
Step 5: Porphobilinogen <=> Hydroxymethylbilane. 4 Porphobilinogen + H2O <=> Hydroxymethylbilane + 4 Ammonia (R00084, EC 2.5.1.61). Catalysed by hydroxymethylbilane synthase: hemC (SEEB0189_022645).
Step 6: Hydroxymethylbilane <=> Uroporphyrinogen III. Hydroxymethylbilane <=> Uroporphyrinogen III + H2O (R03165, EC 4.2.1.75). Catalysed by uroporphyrinogen-III synthase: hemD (SEEB0189_022650).
Step 7: Uroporphyrinogen III <=> Coproporphyrinogen III. Uroporphyrinogen III <=> Coproporphyrinogen III + 4 CO2 (R03197, EC 4.1.1.37). Catalysed by uroporphyrinogen decarboxylase: hemE (SEEB0189_021525).
Step 8: Coproporphyrinogen III <=> Protoporphyrinogen IX. Coproporphyrinogen III + Oxygen <=> Protoporphyrinogen IX + 2 CO2 + 2 H2O (R03220, EC 1.3.3.3). Catalysed by coproporphyrinogen III oxidase: SEEB0189_007305. Alternatively: Coproporphyrinogen III + 2 S-Adenosyl-L-methionine <=> Protoporphyrinogen IX + 2 CO2 + 2 L-Methionine + 2 5'-Deoxyadenosine (R06895, EC 1.3.98.3). Catalysed by oxygen-independent coproporphyrinogen III oxidase: SEEB0189_022295, SEEB0189_022330.
Step 9: Protoporphyrinogen IX <=> Protoporphyrin. Protoporphyrinogen IX + 3 Quinone <=> Protoporphyrin + 3 Hydroquinone (R09489, EC 1.3.5.3). Catalysed by menaquinone-dependent protoporphyrinogen oxidase: hemG (SEEB0189_022410).
Step 10: Protoporphyrin <=> Heme. Protoporphyrin + Fe2+ <=> Heme + 2 H+ (R00310, EC 4.98.1.1). Catalysed by protoporphyrin/coproporphyrin ferrochelatase: SEEB0189_016850.

## Valine/isoleucine biosynthesis, pyruvate => valine / 2-oxobutanoate => isoleucine (module M00019, complete in this genome)
Step 1: Pyruvate <=> (S)-2-Acetolactate. (S)-2-Acetolactate + CO2 <=> 2 Pyruvate (R00226, EC 2.2.1.6). Catalysed by acetolactate synthase I/II/III large subunit: SEEB0189_000895, SEEB0189_018810, SEEB0189_022830; acetolactate synthase I/III small subunit: SEEB0189_000900, ilvH (SEEB0189_018805); acetolactate synthase II small subunit: ilvM (SEEB0189_022825).
Step 2: (S)-2-Acetolactate <=> 3-Hydroxy-3-methyl-2-oxobutanoic acid (R05071, EC 1.1.1.86). Catalysed by ketol-acid reductoisomerase: SEEB0189_022790.
Step 3: 3-Hydroxy-3-methyl-2-oxobutanoic acid <=> (R)-2,3-Dihydroxy-3-methylbutanoate. (R)-2,3-Dihydroxy-3-methylbutanoate + NADP+ <=> 3-Hydroxy-3-methyl-2-oxobutanoic acid + NADPH + H+ (R04440, EC 1.1.1.86). Catalysed by ketol-acid reductoisomerase: SEEB0189_022790.
Alternative to steps 2-3: (S)-2-Acetolactate => (R)-2,3-Dihydroxy-3-methylbutanoate. (R)-2,3-Dihydroxy-3-methylbutanoate + NADP+ <=> (S)-2-Acetolactate + NADPH + H+ (R04439, EC 1.1.1.86). Catalysed by ketol-acid reductoisomerase: SEEB0189_022790.
Step 4: (R)-2,3-Dihydroxy-3-methylbutanoate <=> 3-Methyl-2-oxobutanoic acid. (R)-2,3-Dihydroxy-3-methylbutanoate <=> 3-Methyl-2-oxobutanoic acid + H2O (R04441, EC 4.2.1.9). Catalysed by dihydroxy-acid dehydratase: SEEB0189_002220, SEEB0189_022815.
Step 5: 3-Methyl-2-oxobutanoic acid <=> L-Valine. L-Valine + 2-Oxoglutarate <=> 3-Methyl-2-oxobutanoic acid + L-Glutamate (R01214, EC 2.6.1.42). Catalysed by branched-chain amino acid aminotransferase: SEEB0189_022820.
Step 6: New starting compound: 2-Oxobutanoate <=> (S)-2-Aceto-2-hydroxybutanoate. Pyruvate + 2-Oxobutanoate <=> (S)-2-Aceto-2-hydroxybutanoate + CO2 (R08648, EC 2.2.1.6). Catalysed by acetolactate synthase I/II/III large subunit: SEEB0189_000895, SEEB0189_018810, SEEB0189_022830; acetolactate synthase I/III small subunit: SEEB0189_000900, ilvH; acetolactate synthase II small subunit: ilvM.
Step 7: (S)-2-Aceto-2-hydroxybutanoate <=> (R)-3-Hydroxy-3-methyl-2-oxopentanoate (R05069, EC 1.1.1.86). Catalysed by ketol-acid reductoisomerase: SEEB0189_022790.
Step 8: (R)-3-Hydroxy-3-methyl-2-oxopentanoate <=> (R)-2,3-Dihydroxy-3-methylpentanoate. (R)-2,3-Dihydroxy-3-methylpentanoate + NADP+ <=> (R)-3-Hydroxy-3-methyl-2-oxopentanoate + NADPH + H+ (R05068, EC 1.1.1.86). Catalysed by ketol-acid reductoisomerase: SEEB0189_022790.
Step 9: (R)-2,3-Dihydroxy-3-methylpentanoate <=> (S)-3-Methyl-2-oxopentanoic acid. (R)-2,3-Dihydroxy-3-methylpentanoate <=> (S)-3-Methyl-2-oxopentanoic acid + H2O (R05070, EC 4.2.1.9). Catalysed by dihydroxy-acid dehydratase: SEEB0189_002220, SEEB0189_022815.
Step 10: (S)-3-Methyl-2-oxopentanoic acid <=> L-Isoleucine. L-Isoleucine + 2-Oxoglutarate <=> (S)-3-Methyl-2-oxopentanoic acid + L-Glutamate (R02199, EC 2.6.1.42). Catalysed by branched-chain amino acid aminotransferase: SEEB0189_022820.

## Histidine biosynthesis, PRPP => histidine (module M00026, complete in this genome)
Step 1: 5-Phospho-alpha-D-ribose 1-diphosphate <=> 1-(5-Phospho-D-ribosyl)-ATP. 1-(5-Phospho-D-ribosyl)-ATP + Diphosphate <=> ATP + 5-Phospho-alpha-D-ribose 1-diphosphate (R01071, EC 2.4.2.17). Catalysed by ATP phosphoribosyltransferase: hisG (SEEB0189_009110).
Step 2: 1-(5-Phospho-D-ribosyl)-ATP <=> Phosphoribosyl-AMP. 1-(5-Phospho-D-ribosyl)-ATP + H2O <=> Phosphoribosyl-AMP + Diphosphate (R04035, EC 3.6.1.31). Catalysed by phosphoribosyl-AMP cyclohydrolase / phosphoribosyl-ATP pyrophosphohydrolase: SEEB0189_009075.
Step 3: Phosphoribosyl-AMP <=> 5-(5-Phospho-D-ribosylaminoformimino)-1-(5-phosphoribosyl)-imidazole-4-carboxamide. Phosphoribosyl-AMP + H2O <=> 5-(5-Phospho-D-ribosylaminoformimino)-1-(5-phosphoribosyl)-imidazole-4-carboxamide (R04037, EC 3.5.4.19). Catalysed by phosphoribosyl-AMP cyclohydrolase / phosphoribosyl-ATP pyrophosphohydrolase: SEEB0189_009075.
Step 4: 5-(5-Phospho-D-ribosylaminoformimino)-1-(5-phosphoribosyl)-imidazole-4-carboxamide <=> N-(5'-Phospho-D-1'-ribulosylformimino)-5-amino-1-(5''-phospho-D-ribosyl)-4-imidazolecarboxamide (R04640, EC 5.3.1.16). Catalysed by phosphoribosylformimino-5-aminoimidazole carboxamide ribotide isomerase: SEEB0189_009085.
Step 5: N-(5'-Phospho-D-1'-ribulosylformimino)-5-amino-1-(5''-phospho-D-ribosyl)-4-imidazolecarboxamide <=> D-erythro-1-(Imidazol-4-yl)glycerol 3-phosphate. N-(5'-Phospho-D-1'-ribulosylformimino)-5-amino-1-(5''-phospho-D-ribosyl)-4-imidazolecarboxamide + L-Glutamine <=> D-erythro-1-(Imidazol-4-yl)glycerol 3-phosphate + 1-(5'-Phosphoribosyl)-5-amino-4-imidazolecarboxamide + L-Glutamate (R04558, EC 4.3.2.10). Catalysed by imidazole glycerol-phosphate synthase subunit HisF: SEEB0189_009080; imidazole glycerol-phosphate synthase subunit HisH: hisH (SEEB0189_009090).
Step 6: D-erythro-1-(Imidazol-4-yl)glycerol 3-phosphate <=> 3-(Imidazol-4-yl)-2-oxopropyl phosphate. D-erythro-1-(Imidazol-4-yl)glycerol 3-phosphate <=> 3-(Imidazol-4-yl)-2-oxopropyl phosphate + H2O (R03457, EC 4.2.1.19). Catalysed by imidazoleglycerol-phosphate dehydratase / histidinol-phosphatase: SEEB0189_009095.
Step 7: 3-(Imidazol-4-yl)-2-oxopropyl phosphate <=> L-Histidinol phosphate. L-Histidinol phosphate + 2-Oxoglutarate <=> 3-(Imidazol-4-yl)-2-oxopropyl phosphate + L-Glutamate (R03243, EC 2.6.1.9). Catalysed by histidinol-phosphate aminotransferase: SEEB0189_009100.
Step 8: L-Histidinol phosphate <=> L-Histidinol. L-Histidinol phosphate + H2O <=> L-Histidinol + Orthophosphate (R03013, EC 3.1.3.15). Catalysed by imidazoleglycerol-phosphate dehydratase / histidinol-phosphatase: SEEB0189_009095.
Step 9: L-Histidinol <=> L-Histidinal. L-Histidinol + NAD+ <=> L-Histidinal + NADH + H+ (R03012, EC 1.1.1.23). Catalysed by histidinol dehydrogenase: hisD (SEEB0189_009105).
Step 10: L-Histidinal <=> L-Histidine. L-Histidinal + H2O + NAD+ <=> L-Histidine + NADH + H+ (R01163, EC 1.1.1.23). Catalysed by histidinol dehydrogenase: hisD.

## Riboflavin biosynthesis, plants and bacteria, GTP => riboflavin/FMN/FAD (module M00125, complete in this genome)
Step 1: GTP <=> 2,5-Diamino-6-(5-phospho-D-ribosylamino)pyrimidin-4(3H)-one. GTP + 4 H2O <=> Formate + 2,5-Diamino-6-(5-phospho-D-ribosylamino)pyrimidin-4(3H)-one + 2 Orthophosphate (R00425, EC 3.5.4.25). Catalysed by GTP cyclohydrolase II: ribA (SEEB0189_010950).
Step 2: 2,5-Diamino-6-(5-phospho-D-ribosylamino)pyrimidin-4(3H)-one <=> 5-Amino-6-(5'-phosphoribosylamino)uracil. 2,5-Diamino-6-(5-phospho-D-ribosylamino)pyrimidin-4(3H)-one + H2O <=> 5-Amino-6-(5'-phosphoribosylamino)uracil + Ammonia (R03459, EC 3.5.4.26). Catalysed by diaminohydroxyphosphoribosylaminopyrimidine deaminase / 5-amino-6-(5-phosphoribosylamino)uracil reductase: ribD (SEEB0189_017215).
Step 3: 5-Amino-6-(5'-phosphoribosylamino)uracil <=> 5-Amino-6-(5'-phospho-D-ribitylamino)uracil. 5-Amino-6-(5'-phospho-D-ribitylamino)uracil + NADP+ <=> 5-Amino-6-(5'-phosphoribosylamino)uracil + NADPH + H+ (R03458, EC 1.1.1.193). Catalysed by diaminohydroxyphosphoribosylaminopyrimidine deaminase / 5-amino-6-(5-phosphoribosylamino)uracil reductase: ribD.
Step 4: 5-Amino-6-(5'-phospho-D-ribitylamino)uracil <=> 5-Amino-6-(1-D-ribitylamino)uracil. 5-Amino-6-(5'-phospho-D-ribitylamino)uracil + H2O <=> 5-Amino-6-(1-D-ribitylamino)uracil + Orthophosphate (R07280, EC 3.1.3.104). Catalysed by FMN hydrolase / 5-amino-6-(5-phospho-D-ribitylamino)uracil phosphatase: SEEB0189_015020; FMN hydrolase / 5-amino-6-(5-phospho-D-ribitylamino)uracil phosphatase: SEEB0189_022590.
Step 5: New starting compound: D-Ribulose 5-phosphate <=> L-3,4-Dihydroxybutan-2-one 4-phosphate. D-Ribulose 5-phosphate <=> L-3,4-Dihydroxybutan-2-one 4-phosphate + Formate (R07281, EC 4.1.99.12). Catalysed by 3,4-dihydroxy 2-butanone 4-phosphate synthase: ribB (SEEB0189_003895).
Step 6: 5-Amino-6-(1-D-ribitylamino)uracil + L-3,4-Dihydroxybutan-2-one 4-phosphate <=> 6,7-Dimethyl-8-(D-ribityl)lumazine. 5-Amino-6-(1-D-ribitylamino)uracil + L-3,4-Dihydroxybutan-2-one 4-phosphate <=> 6,7-Dimethyl-8-(D-ribityl)lumazine + 2 H2O + Orthophosphate (R04457, EC 2.5.1.78). Catalysed by 6,7-dimethyl-8-ribityllumazine synthase: ribH (SEEB0189_017210).
Step 7: 6,7-Dimethyl-8-(D-ribityl)lumazine <=> Riboflavin. 2 6,7-Dimethyl-8-(D-ribityl)lumazine <=> Riboflavin + 5-Amino-6-(1-D-ribitylamino)uracil (R00066, EC 2.5.1.9). Catalysed by riboflavin synthase: SEEB0189_012405.
Step 8: Riboflavin <=> FMN. ATP + Riboflavin <=> ADP + FMN (R00549, EC 2.7.1.26). Catalysed by riboflavin kinase / FMN adenylyltransferase: SEEB0189_019160.
Step 9: FMN <=> FAD. ATP + FMN <=> Diphosphate + FAD (R00161, EC 2.7.7.2). Catalysed by riboflavin kinase / FMN adenylyltransferase: SEEB0189_019160.

## Menaquinone biosynthesis, chorismate (+ polyprenyl-PP) => menaquinol (module M00116, complete in this genome)
Step 1: Chorismate <=> Isochorismate (R01717, EC 5.4.4.2). Catalysed by isochorismate synthase: SEEB0189_016305; menaquinone-specific isochorismate synthase: SEEB0189_008020.
Step 2: Isochorismate <=> 2-Succinyl-5-enolpyruvyl-6-hydroxy-3-cyclohexene-1-carboxylate. Isochorismate + 2-Oxoglutarate <=> 2-Succinyl-5-enolpyruvyl-6-hydroxy-3-cyclohexene-1-carboxylate + CO2 (R08165, EC 2.2.1.9). Catalysed by 2-succinyl-5-enolpyruvyl-6-hydroxy-3-cyclohexene-1-carboxylate synthase: SEEB0189_008025.
Step 3: 2-Succinyl-5-enolpyruvyl-6-hydroxy-3-cyclohexene-1-carboxylate <=> (1R,6R)-6-Hydroxy-2-succinylcyclohexa-2,4-diene-1-carboxylate. 2-Succinyl-5-enolpyruvyl-6-hydroxy-3-cyclohexene-1-carboxylate <=> (1R,6R)-6-Hydroxy-2-succinylcyclohexa-2,4-diene-1-carboxylate + Pyruvate (R08166, EC 4.2.99.20). Catalysed by 2-succinyl-6-hydroxy-2,4-cyclohexadiene-1-carboxylate synthase: SEEB0189_008030.
Step 4: (1R,6R)-6-Hydroxy-2-succinylcyclohexa-2,4-diene-1-carboxylate <=> 2-Succinylbenzoate. 2-Succinylbenzoate + H2O <=> (1R,6R)-6-Hydroxy-2-succinylcyclohexa-2,4-diene-1-carboxylate (R04031, EC 4.2.1.113). Catalysed by o-succinylbenzoate synthase: SEEB0189_008040.
Step 5: 2-Succinylbenzoate <=> 2-Succinylbenzoyl-CoA. ATP + 2-Succinylbenzoate + CoA <=> AMP + Diphosphate + 2-Succinylbenzoyl-CoA (R04030, EC 6.2.1.26). Catalysed by o-succinylbenzoate---CoA ligase: SEEB0189_008045.
Step 6: 2-Succinylbenzoyl-CoA <=> 1,4-Dihydroxy-2-naphthoyl-CoA. 2-Succinylbenzoyl-CoA <=> 1,4-Dihydroxy-2-naphthoyl-CoA + H2O (R07263, EC 4.1.3.36). Catalysed by naphthoate synthase: SEEB0189_008035.
Step 7: 1,4-Dihydroxy-2-naphthoyl-CoA <=> 1,4-Dihydroxy-2-naphthoate. 1,4-Dihydroxy-2-naphthoyl-CoA + H2O <=> 1,4-Dihydroxy-2-naphthoate + CoA (R07262, EC 3.1.2.28). Catalysed by 1,4-dihydroxy-2-naphthoyl-CoA hydrolase: SEEB0189_012710.
Step 8: 1,4-Dihydroxy-2-naphthoate + all-trans-Polyprenyl diphosphate <=> Demethylmenaquinol. all-trans-Polyprenyl diphosphate + 1,4-Dihydroxy-2-naphthoate <=> Demethylmenaquinol + Diphosphate + CO2 (R10757, EC 2.5.1.74). Catalysed by 1,4-dihydroxy-2-naphthoate polyprenyltransferase: SEEB0189_021895.
Step 9: Demethylmenaquinol <=> Menaquinol. Demethylmenaquinol + S-Adenosyl-L-methionine <=> Menaquinol + S-Adenosyl-L-homocysteine (R09736, EC 2.1.1.163). Catalysed by demethylmenaquinone methyltransferase / 2-methoxy-6-polyprenyl-1,4-benzoquinol methylase: ubiE (SEEB0189_022490).

## Ubiquinone biosynthesis, prokaryotes, chorismate (+ polyprenyl-PP) => ubiquinol (module M00117, complete in this genome)
Step 1: Chorismate <=> 4-Hydroxybenzoate. 4-Hydroxybenzoate + Pyruvate <=> Chorismate (R01302, EC 4.1.3.40). Catalysed by chorismate lyase: ubiC (SEEB0189_021280).
Step 2: 4-Hydroxybenzoate + all-trans-Polyprenyl diphosphate <=> 4-Hydroxy-3-polyprenylbenzoate. all-trans-Polyprenyl diphosphate + 4-Hydroxybenzoate <=> 4-Hydroxy-3-polyprenylbenzoate + Diphosphate (R05000, EC 2.5.1.39). Catalysed by 4-hydroxybenzoate polyprenyltransferase: ubiA (SEEB0189_021275).
Step 3: 4-Hydroxy-3-polyprenylbenzoate <=> 2-Polyprenylphenol. 2-Polyprenylphenol + CO2 <=> 4-Hydroxy-3-polyprenylbenzoate (R04985, EC 4.1.1.98). Catalysed by 4-hydroxy-3-polyprenylbenzoate decarboxylase: SEEB0189_022450; flavin prenyltransferase: SEEB0189_005550, SEEB0189_007795.
Step 4: 2-Polyprenylphenol <=> 2-Polyprenyl-6-hydroxyphenol. 2-Polyprenylphenol + NADPH + H+ + Oxygen <=> 2-Polyprenyl-6-hydroxyphenol + NADP+ + H2O (R08768, EC 1.14.13.240). Catalysed by 2-polyprenylphenol 6-hydroxylase: SEEB0189_004605.
Step 5: 2-Polyprenyl-6-hydroxyphenol <=> 2-Polyprenyl-6-methoxyphenol. 2-Polyprenyl-6-hydroxyphenol + S-Adenosyl-L-methionine <=> 2-Polyprenyl-6-methoxyphenol + S-Adenosyl-L-homocysteine (R08769, EC 2.1.1.222). Catalysed by 2-polyprenyl-6-hydroxyphenyl methylase / 3-demethylubiquinone-9 3-methyltransferase: SEEB0189_008190.
Step 6: 2-Polyprenyl-6-methoxyphenol <=> 2-Methoxy-6-all-trans-polyprenyl-1,4-benzoquinol. 2-Polyprenyl-6-methoxyphenol + Oxygen <=> 2-Methoxy-6-all-trans-polyprenyl-1,4-benzoquinol + H2O (R12658, EC 1.14.13.-). Catalysed by 2-octaprenyl-6-methoxyphenol hydroxylase: SEEB0189_004600.
Step 7: 2-Methoxy-6-all-trans-polyprenyl-1,4-benzoquinol <=> 5-Methoxy-2-methyl-3-(all-trans-polyprenyl)benzene-1,4-diol. S-Adenosyl-L-methionine + 2-Methoxy-6-all-trans-polyprenyl-1,4-benzoquinol <=> S-Adenosyl-L-homocysteine + 5-Methoxy-2-methyl-3-(all-trans-polyprenyl)benzene-1,4-diol (R09737, EC 2.1.1.201). Catalysed by demethylmenaquinone methyltransferase / 2-methoxy-6-polyprenyl-1,4-benzoquinol methylase: ubiE.
Step 8: 5-Methoxy-2-methyl-3-(all-trans-polyprenyl)benzene-1,4-diol <=> 3-Demethylubiquinol. 5-Methoxy-2-methyl-3-(all-trans-polyprenyl)benzene-1,4-diol + Reduced acceptor + Oxygen <=> 3-Demethylubiquinol + Acceptor + H2O (R12067, EC 1.14.99.60). Catalysed by 3-demethoxyubiquinol 3-hydroxylase: ubiF (SEEB0189_015925).
Step 9: 3-Demethylubiquinol <=> Ubiquinol. S-Adenosyl-L-methionine + 3-Demethylubiquinol <=> S-Adenosyl-L-homocysteine + Ubiquinol (R12657, EC 2.1.1.64). Catalysed by 2-polyprenyl-6-hydroxyphenyl methylase / 3-demethylubiquinone-9 3-methyltransferase: SEEB0189_008190.

## C5 isoprenoid biosynthesis, non-mevalonate pathway (module M00096, complete in this genome)
Step 1: D-Glyceraldehyde 3-phosphate + Pyruvate <=> 1-Deoxy-D-xylulose 5-phosphate. Pyruvate + D-Glyceraldehyde 3-phosphate <=> 1-Deoxy-D-xylulose 5-phosphate + CO2 (R05636, EC 2.2.1.7). Catalysed by 1-deoxy-D-xylulose-5-phosphate synthase: SEEB0189_017185.
Step 2: 1-Deoxy-D-xylulose 5-phosphate <=> 2-C-Methyl-D-erythritol 4-phosphate. 2-C-Methyl-D-erythritol 4-phosphate + NADP+ <=> 1-Deoxy-D-xylulose 5-phosphate + NADPH + H+ (R05688, EC 1.1.1.267). Catalysed by 1-deoxy-D-xylulose-5-phosphate reductoisomerase: SEEB0189_018205.
Step 3: 2-C-Methyl-D-erythritol 4-phosphate <=> 4-(Cytidine 5'-diphospho)-2-C-methyl-D-erythritol. 2-C-Methyl-D-erythritol 4-phosphate + CTP <=> 4-(Cytidine 5'-diphospho)-2-C-methyl-D-erythritol + Diphosphate (R05633, EC 2.7.7.60). Catalysed by 2-C-methyl-D-erythritol 4-phosphate cytidylyltransferase: SEEB0189_005505.
Step 4: 4-(Cytidine 5'-diphospho)-2-C-methyl-D-erythritol <=> 2-Phospho-4-(cytidine 5'-diphospho)-2-C-methyl-D-erythritol. 4-(Cytidine 5'-diphospho)-2-C-methyl-D-erythritol + ATP <=> 2-Phospho-4-(cytidine 5'-diphospho)-2-C-methyl-D-erythritol + ADP (R05634, EC 2.7.1.148). Catalysed by 4-diphosphocytidyl-2-C-methyl-D-erythritol kinase: SEEB0189_010600.
Step 5: 2-Phospho-4-(cytidine 5'-diphospho)-2-C-methyl-D-erythritol <=> 2-C-Methyl-D-erythritol 2,4-cyclodiphosphate. 2-Phospho-4-(cytidine 5'-diphospho)-2-C-methyl-D-erythritol <=> 2-C-Methyl-D-erythritol 2,4-cyclodiphosphate + CMP (R05637, EC 4.6.1.12). Catalysed by 2-C-methyl-D-erythritol 2,4-cyclodiphosphate synthase: ispF (SEEB0189_005510).
Step 6: 2-C-Methyl-D-erythritol 2,4-cyclodiphosphate <=> 1-Hydroxy-2-methyl-2-butenyl 4-diphosphate. 2-C-Methyl-D-erythritol 2,4-cyclodiphosphate + 2 Reduced ferredoxin <=> 1-Hydroxy-2-methyl-2-butenyl 4-diphosphate + H2O + 2 Oxidized ferredoxin (R08689, EC 1.17.7.1). Catalysed by (E)-4-hydroxy-3-methylbut-2-enyl-diphosphate synthase: SEEB0189_006940. Alternatively: 1-Hydroxy-2-methyl-2-butenyl 4-diphosphate + H2O + Oxidized flavodoxin <=> 2-C-Methyl-D-erythritol 2,4-cyclodiphosphate + Reduced flavodoxin (R10859, EC 1.17.7.3). Catalysed by (E)-4-hydroxy-3-methylbut-2-enyl-diphosphate synthase: SEEB0189_006940.
Step 7: 1-Hydroxy-2-methyl-2-butenyl 4-diphosphate <=> Isopentenyl diphosphate. 1-Hydroxy-2-methyl-2-butenyl 4-diphosphate + 2 Reduced ferredoxin + 2 H+ <=> Isopentenyl diphosphate + 2 Oxidized ferredoxin + H2O (R05884, EC 1.17.7.4). Catalysed by 4-hydroxy-3-methylbut-2-en-1-yl diphosphate reductase: ispH (SEEB0189_019140).
Step 8: Isopentenyl diphosphate <=> Dimethylallyl diphosphate (R01123, EC 5.3.3.2). Catalysed by isopentenyl-diphosphate Delta-isomerase: SEEB0189_004695.

## Siroheme biosynthesis, glutamyl-tRNA => siroheme (module M00846, complete in this genome)
Step 1: L-Glutamyl-tRNA(Glu) <=> (S)-4-Amino-5-oxopentanoate. Reaction R04109 (hemA), as in step 2 of module M00121.
Step 2: (S)-4-Amino-5-oxopentanoate <=> 5-Aminolevulinate. Reaction R02272 (SEEB0189_018295), as in step 3 of module M00121.
Step 3: 5-Aminolevulinate <=> Porphobilinogen. Reaction R00036 (SEEB0189_017450), as in step 4 of module M00121.
Step 4: Porphobilinogen <=> Hydroxymethylbilane. Reaction R00084 (hemC), as in step 5 of module M00121.
Step 5: Hydroxymethylbilane <=> Uroporphyrinogen III. Reaction R03165 (hemD), as in step 6 of module M00121.
Step 6: Uroporphyrinogen III <=> Precorrin 2. 2 S-Adenosyl-L-methionine + Uroporphyrinogen III <=> 2 S-Adenosyl-L-homocysteine + Precorrin 2 (R03194, EC 2.1.1.107). Catalysed by uroporphyrin-III C-methyltransferase / precorrin-2 dehydrogenase / sirohydrochlorin ferrochelatase: cysG (SEEB0189_002475); uroporphyrin-III C-methyltransferase: SEEB0189_022655.
Step 7: Precorrin 2 <=> Sirohydrochlorin. Precorrin 2 + NAD+ <=> Sirohydrochlorin + NADH + H+ (R03947, EC 1.3.1.76). Catalysed by uroporphyrin-III C-methyltransferase / precorrin-2 dehydrogenase / sirohydrochlorin ferrochelatase: cysG.
Step 8: Sirohydrochlorin <=> Siroheme. Siroheme + 2 H+ <=> Fe2+ + Sirohydrochlorin (R02864, EC 4.99.1.4). Catalysed by uroporphyrin-III C-methyltransferase / precorrin-2 dehydrogenase / sirohydrochlorin ferrochelatase: cysG.

## Ubiquinone biosynthesis, O2-independent, prokaryotes, chorismate (+ polyprenyl-PP) => ubiquinol (module M00989, complete in this genome)
Step 1: Chorismate <=> 4-Hydroxybenzoate. Reaction R01302 (ubiC), as in step 1 of module M00117.
Step 2: 4-Hydroxybenzoate + all-trans-Polyprenyl diphosphate <=> 4-Hydroxy-3-polyprenylbenzoate. Reaction R05000 (ubiA), as in step 2 of module M00117.
Step 3: 4-Hydroxy-3-polyprenylbenzoate <=> 2-Polyprenylphenol. Reaction R04985 (SEEB0189_022450, SEEB0189_005550, SEEB0189_007795), as in step 3 of module M00117.
Step 4: 2-Polyprenylphenol <=> 2-Polyprenyl-6-hydroxyphenol. 2-Polyprenylphenol + Prephenate + Acceptor <=> 2-Polyprenyl-6-hydroxyphenol + Phenylpyruvate + CO2 + Reduced acceptor (R13439, EC 1.97.1.15). Catalysed by 2-(all-trans-polyprenyl)phenol 6-hydroxylase (prephenate) UbiU: SEEB0189_003500; 2-(all-trans-polyprenyl)phenol 6-hydroxylase (prephenate) UbiV: SEEB0189_003495.
Step 5: 2-Polyprenyl-6-hydroxyphenol <=> 2-Polyprenyl-6-methoxyphenol. Reaction R08769 (SEEB0189_008190), as in step 5 of module M00117.
Step 6: 2-Polyprenyl-6-methoxyphenol <=> 2-Methoxy-6-all-trans-polyprenyl-1,4-benzoquinol. 2-Polyprenyl-6-methoxyphenol + Prephenate + Acceptor <=> 2-Methoxy-6-all-trans-polyprenyl-1,4-benzoquinol + Phenylpyruvate + CO2 + Reduced acceptor (R13440, EC 1.97.1.15). Catalysed by 2-(all-trans-polyprenyl)phenol 6-hydroxylase (prephenate) UbiU: SEEB0189_003500; 2-(all-trans-polyprenyl)phenol 6-hydroxylase (prephenate) UbiV: SEEB0189_003495.
Step 7: 2-Methoxy-6-all-trans-polyprenyl-1,4-benzoquinol <=> 5-Methoxy-2-methyl-3-(all-trans-polyprenyl)benzene-1,4-diol. Reaction R09737 (ubiE), as in step 7 of module M00117.
Step 8: 5-Methoxy-2-methyl-3-(all-trans-polyprenyl)benzene-1,4-diol <=> 3-Demethylubiquinol. 5-Methoxy-2-methyl-3-(all-trans-polyprenyl)benzene-1,4-diol + Prephenate + Acceptor <=> 3-Demethylubiquinol + Phenylpyruvate + CO2 + Reduced acceptor (R13441, EC 1.97.1.15). Catalysed by 2-(all-trans-polyprenyl)phenol 6-hydroxylase (prephenate) UbiU: SEEB0189_003500; 2-(all-trans-polyprenyl)phenol 6-hydroxylase (prephenate) UbiV: SEEB0189_003495.
Step 9: 3-Demethylubiquinol <=> Ubiquinol. Reaction R12657 (SEEB0189_008190), as in step 9 of module M00117.

## Shikimate pathway, phosphoenolpyruvate + erythrose-4P => chorismate (module M00022, complete in this genome)
Step 1: Phosphoenolpyruvate + D-Erythrose 4-phosphate <=> 2-Dehydro-3-deoxy-D-arabino-heptonate 7-phosphate. Phosphoenolpyruvate + D-Erythrose 4-phosphate + H2O <=> 2-Dehydro-3-deoxy-D-arabino-heptonate 7-phosphate + Orthophosphate (R01826, EC 2.5.1.54). Catalysed by 3-deoxy-7-phosphoheptulonate synthase: SEEB0189_006480, SEEB0189_012805, SEEB0189_015550.
Step 2: 2-Dehydro-3-deoxy-D-arabino-heptonate 7-phosphate <=> 3-Dehydroquinate. 2-Dehydro-3-deoxy-D-arabino-heptonate 7-phosphate <=> 3-Dehydroquinate + Orthophosphate (R03083, EC 4.2.3.4). Catalysed by 3-dehydroquinate synthase: aroB (SEEB0189_002440).
Step 3: 3-Dehydroquinate <=> 3-Dehydroshikimate. 3-Dehydroquinate <=> 3-Dehydroshikimate + H2O (R03084, EC 4.2.1.10). Catalysed by 3-dehydroquinate dehydratase I: SEEB0189_012745.
Step 4: 3-Dehydroshikimate <=> Shikimate. Shikimate + NADP+ <=> 3-Dehydroshikimate + NADPH + H+ (R02413, EC 1.1.1.25, 1.1.1.282). Catalysed by shikimate dehydrogenase: SEEB0189_000585, SEEB0189_002845; quinate/shikimate dehydrogenase: SEEB0189_012740.
Step 5: Shikimate <=> Shikimate 3-phosphate. ATP + Shikimate <=> ADP + Shikimate 3-phosphate (R02412, EC 2.7.1.71). Catalysed by shikimate kinase: aroK (SEEB0189_002435), aroL (SEEB0189_017360).
Step 6: Shikimate 3-phosphate <=> 5-O-(1-Carboxyvinyl)-3-phosphoshikimate. Phosphoenolpyruvate + Shikimate 3-phosphate <=> Orthophosphate + 5-O-(1-Carboxyvinyl)-3-phosphoshikimate (R03460, EC 2.5.1.19). Catalysed by 3-phosphoshikimate 1-carboxyvinyltransferase: SEEB0189_014680.
Step 7: 5-O-(1-Carboxyvinyl)-3-phosphoshikimate <=> Chorismate. 5-O-(1-Carboxyvinyl)-3-phosphoshikimate <=> Chorismate + Orthophosphate (R01714, EC 4.2.3.5). Catalysed by chorismate synthase: SEEB0189_007650.

## Tryptophan biosynthesis, chorismate => tryptophan (module M00023, complete in this genome)
Step 1: Chorismate <=> Anthranilate. Chorismate + Ammonia <=> Anthranilate + Pyruvate + H2O (R00985, EC 4.1.3.27). Catalysed by anthranilate synthase component I: SEEB0189_010885; anthranilate synthase/phosphoribosyltransferase: SEEB0189_010880. Alternatively: Chorismate + L-Glutamine <=> Anthranilate + Pyruvate + L-Glutamate (R00986, EC 4.1.3.27). Catalysed by anthranilate synthase component I: SEEB0189_010885; anthranilate synthase/phosphoribosyltransferase: SEEB0189_010880.
Step 2: Anthranilate <=> N-(5-Phospho-D-ribosyl)anthranilate. N-(5-Phospho-D-ribosyl)anthranilate + Diphosphate <=> Anthranilate + 5-Phospho-alpha-D-ribose 1-diphosphate (R01073, EC 2.4.2.18). Catalysed by anthranilate synthase/phosphoribosyltransferase: SEEB0189_010880.
Step 3: N-(5-Phospho-D-ribosyl)anthranilate <=> 1-(2-Carboxyphenylamino)-1-deoxy-D-ribulose 5-phosphate (R03509, EC 5.3.1.24). Catalysed by indole-3-glycerol phosphate synthase / phosphoribosylanthranilate isomerase: SEEB0189_010875.
Step 4: 1-(2-Carboxyphenylamino)-1-deoxy-D-ribulose 5-phosphate <=> Indoleglycerol phosphate. 1-(2-Carboxyphenylamino)-1-deoxy-D-ribulose 5-phosphate <=> Indoleglycerol phosphate + CO2 + H2O (R03508, EC 4.1.1.48). Catalysed by indole-3-glycerol phosphate synthase / phosphoribosylanthranilate isomerase: SEEB0189_010875.
Step 5: Indoleglycerol phosphate <=> L-Tryptophan. L-Serine + Indoleglycerol phosphate <=> L-Tryptophan + D-Glyceraldehyde 3-phosphate + H2O (R02722, EC 4.2.1.20). Catalysed by tryptophan synthase alpha chain: SEEB0189_010865; tryptophan synthase beta chain: SEEB0189_010870.

## Glyoxylate cycle (module M00012, complete in this genome)
Step 1: Acetyl-CoA + Oxaloacetate <=> Citrate. Citrate + CoA <=> Acetyl-CoA + H2O + Oxaloacetate (R00351, EC 2.3.3.1, 2.3.3.5). Catalysed by citrate synthase: gltA (SEEB0189_015695); 2-methylcitrate synthase: SEEB0189_017465.
Step 2: Citrate <=> cis-Aconitate. Citrate <=> cis-Aconitate + H2O (R01325, EC 4.2.1.3). Catalysed by aconitate hydratase 2 / 2-methylisocitrate dehydratase: SEEB0189_018585; aconitate hydratase A / 2-methylisocitrate dehydratase: SEEB0189_010945.
Step 3: cis-Aconitate <=> Isocitrate. Isocitrate <=> cis-Aconitate + H2O (R01900, EC 4.2.1.3). Catalysed by aconitate hydratase 2 / 2-methylisocitrate dehydratase: SEEB0189_018585; aconitate hydratase A / 2-methylisocitrate dehydratase: SEEB0189_010945.
Step 4: Isocitrate <=> Glyoxylate. Isocitrate <=> Succinate + Glyoxylate (R00479, EC 4.1.3.1). Catalysed by isocitrate/methylisocitrate lyase: SEEB0189_021440.
Step 5: Acetyl-CoA + Glyoxylate <=> (S)-Malate. (S)-Malate + CoA <=> Acetyl-CoA + H2O + Glyoxylate (R00472, EC 2.3.3.9). Catalysed by malate synthase: SEEB0189_021445.
Step 6: (S)-Malate <=> Oxaloacetate. (S)-Malate + NAD+ <=> Oxaloacetate + NADH + H+ (R00342, EC 1.1.1.37). Catalysed by malate dehydrogenase: SEEB0189_003065.

## Threonine biosynthesis, aspartate => homoserine => threonine (module M00018, complete in this genome)
Step 1: L-Aspartate <=> 4-Phospho-L-aspartate. ATP + L-Aspartate <=> ADP + 4-Phospho-L-aspartate (R00480, EC 2.7.2.4). Catalysed by aspartate kinase: SEEB0189_021345; bifunctional aspartokinase / homoserine dehydrogenase 1: thrA (SEEB0189_019380); bifunctional aspartokinase / homoserine dehydrogenase 2: metL (SEEB0189_021835).
Step 2: 4-Phospho-L-aspartate <=> L-Aspartate 4-semialdehyde. L-Aspartate 4-semialdehyde + Orthophosphate + NADP+ <=> 4-Phospho-L-aspartate + NADPH + H+ (R02291, EC 1.2.1.11). Catalysed by aspartate-semialdehyde dehydrogenase: SEEB0189_002180.
